ecModel (SysBioChalmers/EnzymeConstrained_humanModels): Phosphatidylinositol phosphate metabolism
Organism: Homo sapiens
18 reactions and 12 genes.

1. Glcn-Acylpi Mannosyltransferase, Endoplasmic Reticulum (No1)
   glucosaminyl-acylphosphatidylinositol [endoplasmic reticulum] + 0.1 Dolichyl Phosphate D-Mannose, Human Uterine Homolog [endoplasmic reticulum] + 5.0875e-08 prot_Q9H3S5 [extracellular] + 5.0875e-08 prot_Q8TBF5 [extracellular] -> H+ [endoplasmic reticulum] + mgacpail heparan sulfate [endoplasmic reticulum] + 0.1 Dolichyl Phosphate [endoplasmic reticulum]
   Genes: PIGM and PIGX

2. H2 Mannosyltransferase, Endoplasmic Reticulum (No1)
   mgacpail heparan sulfate [endoplasmic reticulum] + 0.1 Dolichyl Phosphate D-Mannose, Human Uterine Homolog [endoplasmic reticulum] + 5.0875e-08 prot_Q9NUD9 [extracellular] -> H+ [endoplasmic reticulum] + m2gacpail heparan sulfate [endoplasmic reticulum] + 0.1 Dolichyl Phosphate [endoplasmic reticulum]
   Genes: PIGV

3. H3 Mannosyltransferase, Endoplasmic Reticulum (No1)
   m2gacpail heparan sulfate [endoplasmic reticulum] + 0.1 Dolichyl Phosphate D-Mannose, Human Uterine Homolog [endoplasmic reticulum] + 5.0875e-08 prot_Q92521 [extracellular] -> H+ [endoplasmic reticulum] + m3gacpail heparan sulfate [endoplasmic reticulum] + 0.1 Dolichyl Phosphate [endoplasmic reticulum]
   Genes: PIGB

4. H5 Mannosyltransferase, Endoplasmic Reticulum (No1)
   emgacpail heparan sulfate [endoplasmic reticulum] + 0.1 Dolichyl Phosphate D-Mannose, Human Uterine Homolog [endoplasmic reticulum] + 5.0875e-08 prot_Q9NUD9 [extracellular] -> H+ [endoplasmic reticulum] + memgacpail heparan sulfate [endoplasmic reticulum] + 0.1 Dolichyl Phosphate [endoplasmic reticulum]
   Genes: PIGV

5. B Mannosyltransferase, Endoplasmic Reticulum (No1)
   memgacpail heparan sulfate [endoplasmic reticulum] + 0.1 Dolichyl Phosphate D-Mannose, Human Uterine Homolog [endoplasmic reticulum] + 5.0875e-08 prot_Q92521 [extracellular] -> H+ [endoplasmic reticulum] + m2emgacpail heparan sulfate [endoplasmic reticulum] + 0.1 Dolichyl Phosphate [endoplasmic reticulum]
   Genes: PIGB

6. H6 Mannosyltransferase, Endoplasmic Reticulum (No1)
   m2emgacpail heparan sulfate [endoplasmic reticulum] + 0.1 Dolichyl Phosphate D-Mannose, Human Uterine Homolog [endoplasmic reticulum] + 5.0875e-08 prot_Q86VD9 [extracellular] -> H+ [endoplasmic reticulum] + m3emgacpail heparan sulfate [endoplasmic reticulum] + 0.1 Dolichyl Phosphate [endoplasmic reticulum]
   Genes: PIGZ

7. H7 Mannosyltransferase, Endoplasmic Reticulum (No1)
   em2emgacpail heparan sulfate [endoplasmic reticulum] + 0.1 Dolichyl Phosphate D-Mannose, Human Uterine Homolog [endoplasmic reticulum] + 5.0875e-08 prot_Q86VD9 [extracellular] -> H+ [endoplasmic reticulum] + mem2emgacpail heparan sulfate [endoplasmic reticulum] + 0.1 Dolichyl Phosphate [endoplasmic reticulum]
   Genes: PIGZ

8. Phosphatidylinositol-3,4-Bisphosphate 4-Phosphatase (No1)
   H2O [mitochondria] + phosphatidylinositol-4,5-bisphosphate [mitochondria] + 5.0413e-07 prot_Q9NWU1 [extracellular] -> Pi [mitochondria] + 1-phosphatidyl-1D-myo-inositol-5-phosphate [mitochondria]
   Genes: OXSM

9. 1-Phosphatidylinositol 4-Kinase (arm)
   ATP + 1-phosphatidyl-1D-myo-inositol-5-phosphate -> pmet_RE2972M  (mitochondria)
   Genes: PI4KB or PI4KA

10. 1-Phosphatidylinositol 4-Kinase (No1)
   0.00010028 prot_Q9UBF8 [extracellular] + pmet_RE2972M [mitochondria] -> ADP [mitochondria] + H+ [mitochondria] + phosphatidylinositol-4,5-bisphosphate [mitochondria]
   Genes: PI4KB

11. 1-Phosphatidylinositol 4-Kinase (No2)
   0.00010028 prot_P42356 [extracellular] + pmet_RE2972M [mitochondria] -> ADP [mitochondria] + H+ [mitochondria] + phosphatidylinositol-4,5-bisphosphate [mitochondria]
   Genes: PI4KA

12. Phosphatidylinositol-3,4-Bisphosphate 4-Phosphatase (reversible) (No1)
   Pi [mitochondria] + 1-phosphatidyl-1D-myo-inositol-5-phosphate [mitochondria] + 5.0413e-07 prot_Q9NWU1 [extracellular] -> H2O [mitochondria] + phosphatidylinositol-4,5-bisphosphate [mitochondria]
   Genes: OXSM

13. 1-Phosphatidylinositol-4-Phosphate 5-Kinase (arm)
   ATP + phosphatidylinositol-3,5-bisphosphate -> pmet_RE1957R  (endoplasmic reticulum)
   Genes: PIP4K2A or PIP4K2C or PIP4K2B

14. 1-Phosphatidylinositol-4-Phosphate 5-Kinase (No1)
   0.026455 prot_P48426 [extracellular] + pmet_RE1957R [endoplasmic reticulum] -> ADP [endoplasmic reticulum] + H+ [endoplasmic reticulum] + phosphatidylinositol-3,4,5-trisphosphate [endoplasmic reticulum]
   Genes: PIP4K2A

15. Phosphatidylinositol-3,4,5-Trisphosphate 3-Phosphatase (No1)
   H2O [endoplasmic reticulum] + phosphatidylinositol-3,4,5-trisphosphate [endoplasmic reticulum] + 0.0023148 prot_Q6XPS3 [extracellular] -> phosphatidylinositol-3,5-bisphosphate [endoplasmic reticulum] + Pi [endoplasmic reticulum]
   Genes: TPTE2

16. Phosphatidylinositol-3,4,5-Trisphosphate 3-Phosphatase (reversible) (No1)
   phosphatidylinositol-3,5-bisphosphate [endoplasmic reticulum] + Pi [endoplasmic reticulum] + 0.0023148 prot_Q6XPS3 [extracellular] -> H2O [endoplasmic reticulum] + phosphatidylinositol-3,4,5-trisphosphate [endoplasmic reticulum]
   Genes: TPTE2

17. 1-Phosphatidylinositol-4-Phosphate 5-Kinase (No2)
   0.026455 prot_Q8TBX8 [extracellular] + pmet_RE1957R [endoplasmic reticulum] -> ADP [endoplasmic reticulum] + H+ [endoplasmic reticulum] + phosphatidylinositol-3,4,5-trisphosphate [endoplasmic reticulum]
   Genes: PIP4K2C

18. 1-Phosphatidylinositol-4-Phosphate 5-Kinase (No3)
   0.026455 prot_P78356 [extracellular] + pmet_RE1957R [endoplasmic reticulum] -> ADP [endoplasmic reticulum] + H+ [endoplasmic reticulum] + phosphatidylinositol-3,4,5-trisphosphate [endoplasmic reticulum]
   Genes: PIP4K2B